Peptidoglycan biosynthesis in an organism or community that the file does not name
Subsystem of model_spneumoniaeR6 (BioSystemsUM/BioISO), a genome-scale metabolic model of an organism or community that the file does not name. It holds 12 reactions and 14 genes.

1. Phosphoenolpyruvate+UDP-N-acetyl-alpha-D-glucosamine=>UDP-N-acetyl-3-(1-carboxyvinyl)-D-glucosamine+Orthophosphate, EC 2.5.1.7
   Phosphoenolpyruvate + UDP-N-acetyl-alpha-D-glucosamine => Orthophosphate + UDP-N-acetyl-3-(1-carboxyvinyl)-D-glucosamine  (cytoplasmic)
   Genes: murA or murZ

2. UDP-N-acetyl-3-(1-carboxyvinyl)-D-glucosamine+NADPH+H+=>UDP-N-acetylmuramate+NADP+, EC 1.1.1.158
   H+ + UDP-N-acetyl-3-(1-carboxyvinyl)-D-glucosamine + NADPH => UDP-N-acetylmuramate + NADP+  (cytoplasmic)
   Genes: murB

3. UDP-N-acetylmuramate+NAD+=>UDP-N-acetyl-3-(1-carboxyvinyl)-D-glucosamine+NADH+H+, EC 1.1.1.158
   UDP-N-acetylmuramate + NAD+ => NADH + H+ + UDP-N-acetyl-3-(1-carboxyvinyl)-D-glucosamine  (cytoplasmic)
   Genes: murB

4. ATP+UDP-N-acetylmuramate+L-Alanine=>ADP+Orthophosphate+UDP-N-acetylmuramoyl-L-alanine, EC 6.3.2.8
   UDP-N-acetylmuramate + ATP + L-Alanine => Orthophosphate + UDP-N-acetylmuramoyl-L-alanine + ADP  (cytoplasmic)
   Genes: murC

5. ATP+UDP-N-acetylmuramoyl-L-alanine+D-Glutamate=>ADP+Orthophosphate+UDP-N-acetylmuramoyl-L-alanyl-D-glutamate, EC 6.3.2.9
   ATP + D-Glutamate + UDP-N-acetylmuramoyl-L-alanine => UDP-N-acetylmuramoyl-L-alanyl-D-glutamate + Orthophosphate + ADP  (cytoplasmic)
   Genes: murD

6. ATP+UDP-N-acetylmuramoyl-L-alanyl-D-glutamate+L-Lysine=>ADP+Orthophosphate+UDP-N-acetylmuramoyl-L-alanyl-gamma-D-glutamyl-L-lysine, EC 6.3.2.7
   UDP-N-acetylmuramoyl-L-alanyl-D-glutamate + ATP + L-Lysine => Orthophosphate + ADP + UDP-N-acetylmuramoyl-L-alanyl-gamma-D-glutamyl-L-lysine  (cytoplasmic)
   Genes: murE

7. ATP+UDP-N-acetylmuramoyl-L-alanyl-gamma-D-glutamyl-L-lysine+D-Alanyl-D-alanine=>ADP+Orthophosphate+UDPMurAc(oyl-L-Ala-D-gamma-Glu-L-Lys-D-Ala-D-Ala), EC 6.3.2.10
   ATP + D-Alanyl-D-alanine + UDP-N-acetylmuramoyl-L-alanyl-gamma-D-glutamyl-L-lysine => Orthophosphate + ADP + UDPMurAc(oyl-L-Ala-D-gamma-Glu-L-Lys-D-Ala-D-Ala)  (cytoplasmic)
   Genes: murF

8. UDPMurAc(oyl-L-Ala-D-gamma-Glu-L-Lys-D-Ala-D-Ala)+di-trans,poly-cis-Undecaprenylphosphate<=>UMP+MurAc(oyl-L-Ala-D-gamma-Glu-L-Lys-D-Ala-D-Ala)-diphospho-undecaprenol, EC 2.7.8.13
   di-trans,poly-cis-Undecaprenyl phosphate + UDPMurAc(oyl-L-Ala-D-gamma-Glu-L-Lys-D-Ala-D-Ala) <=> MurAc(oyl-L-Ala-D-gamma-Glu-L-Lys-D-Ala-D-Ala)-diphospho-undecaprenol + UMP  (cytoplasmic)
   Genes: mraY

9. MurAc(oyl-L-Ala-D-gamma-Glu-L-Lys-D-Ala-D-Ala)-diphospho-undecaprenol+UDP-N-acetyl-alpha-D-glucosamine<=>Undecaprenyl-diphospho-N-acetylmuramoyl-(N-acetylglucosamine)-L-alanyl-gamma-D-glutamyl-L-lysyl-D-alanyl-D-alanine+UDP, EC 2.4.1.227
   MurAc(oyl-L-Ala-D-gamma-Glu-L-Lys-D-Ala-D-Ala)-diphospho-undecaprenol + UDP-N-acetyl-alpha-D-glucosamine <=> Undecaprenyl-diphospho-N-acetylmuramoyl-(N-acetylglucosamine)-L-alanyl-gamma-D-glutamyl-L-lysyl-D-alanyl-D-alanine + UDP  (cytoplasmic)
   Genes: murG

10. 2Undecaprenyl-diphospho-N-acetylmuramoyl-(N-acetylglucosamine)-L-alanyl-gamma-D-glutamyl-L-lysyl-D-alanyl-D-alanine=>di-trans,poly-cis-Undecaprenyldiphosphate+[GlcNAc-(1->4)-Mur2Ac(oyl-L-Ala-g-D-Glu-L-Lys-D-Ala-D-Ala)]n-diphosphoundecaprenol, EC 2.4.1.129
   2 Undecaprenyl-diphospho-N-acetylmuramoyl-(N-acetylglucosamine)-L-alanyl-gamma-D-glutamyl-L-lysyl-D-alanyl-D-alanine => [GlcNAc-(1->4)-Mur2Ac(oyl-L-Ala-g-D-Glu-L-Lys-D-Ala-D-Ala)]n-diphosphoundecaprenol + di-trans,poly-cis-Undecaprenyl diphosphate  (cytoplasmic)
   Genes: pbp1b or pbpA or pbp2a

11. di-trans,poly-cis-Undecaprenyldiphosphate+H2O=>di-trans,poly-cis-Undecaprenylphosphate+Orthophosphate, EC 3.6.1.27
   H2O + di-trans,poly-cis-Undecaprenyl diphosphate => Orthophosphate + di-trans,poly-cis-Undecaprenyl phosphate  (cytoplasmic)
   Genes: uppP

12. ATP+2D-Alanine=>ADP+Orthophosphate+D-Alanyl-D-alanine, EC 6.3.2.4
   2 D-Alanine + ATP => Orthophosphate + ADP + D-Alanyl-D-alanine  (cytoplasmic)
   Genes: ddl